Reactions with no subsystem in Gardnerella vaginalis
Subsystem of 2702.517 (emmamglass/bacterialvaginosis_interactions), a genome-scale metabolic model of Gardnerella vaginalis. It holds 89 reactions and 39 genes.
Gene identifiers with a prefix, such as gva:HMPREF0424_1199, appear to be sequence matches in KEGG and can belong to other species.

- H2CO3 + Holo-[carboxylase] + ATP ⇌ Carboxybiotin-carboxyl-carrier protein + ADP + Phosphate + H+ in the cytosol. biotin carboxylase (EC 6.3.4.14), encoded by gva:HMPREF0424_1199.
- Adenylylselenate + ATP ⇌ 3'-Phosphoadenylylselenate + ADP + H+ in the cytosol. ATP:adenylylsulfate 3'-phosphotransferase (EC 2.7.1.25), encoded by abq:ABAZ39_06030 or rpe:RPE_1761 or gak:X907_0578 or azt:TSH58p_03810 or pmob:HG718_01310.
- ATP + N-Acetyl-beta-D-glucosamine ⇌ 2-acetamido-2-deoxy-1-O-phosphonato-alpha-D-glucopyranose + ADP + H+ in the cytosol. ATP:N-acetyl-D-glucosamine 1-phosphotransferase (EC 2.7.1.162), encoded by mro:MROS_1678.
- Monocarboxylic acid amide + H2O ⇌ Carboxylic acid + NH3 in the cytosol. Monocarboxylic acid amide amidohydrolase (EC 3.5.1.4), encoded by lagg:B0E33_10030 or vei:Veis_0353.
- 14 Farnesylfarnesylgeraniol + 37 1-4-Dihydroxy-2-naphthoate ⇌ 47 2dmmq7 + 27 CO2 + 14 PPi + 135 H+ in the cytosol. R05617_c, encoded by gva:HMPREF0424_0615.
- dTDPglucose ⇌ dTDP-galactose in the cytosol. dTDPglucose 4-epimerase (EC 5.1.3.2), encoded by gva:HMPREF0424_1119.
- N-Acetylmuramoyl-Ala + H2O ⇌ N-Acetyl-D-muramoate + L-Alanine in the cytosol. N-Acetylmuramoyl-Ala amidohydrolase (EC 3.5.1.28), encoded by lagl:BEN83_03485 or aur:HMPREF9243_1865 or cth:Cthe_0605.
- L-ala-L-gln + H2O ⇌ L-Alanine + L-Glutamine in the cytosol. aminopeptidase (ala-gln), no gene assigned.
- L-ala-L-leu + H2O ⇌ L-Alanine + L-Leucine in the cytosol. aminopeptidase (ala-leu), no gene assigned.
- L-met-L-ala + H2O ⇌ L-Alanine + L-Methionine in the cytosol. aminopeptidase (met-ala), no gene assigned.
- L-ala-L-his + H2O ⇌ L-Histidine + L-Alanine in the cytosol. aminopeptidase (ala-his), no gene assigned.
- 0.5 L-Alanine + 0.25 L-Arginine + 0.5 L-Asparagine + 0.5 L-Aspartate + 0.05 L-Cysteine + 0.25 L-Glutamine + 0.5 L-Glutamate + 0.5 Glycine + 0.05 L-Histidine + 0.5 L-Isoleucine + 0.5 L-Leucine + 0.5 L-Lysine + 0.25 L-Methionine + 0.5 L-Phenylalanine + 0.25 L-Proline + 0.5 L-Serine + 0.5 L-Threonine + 0.05 L-Tryptophan + 0.25 L-Tyrosine + 0.5 L-Valine + H2O + 20 ATP → Protein biosynthesis + 20 ADP + 20 Phosphate in the cytosol. Protein biosynthesis, no gene assigned.
- 0.4 Protein biosynthesis + 0.15 RNA transcription + 0.05 DNA replication + 0.05 Lipid + 0.2 Cell Wall polymer + 0.2 Cofactor Pool + 20 H2O + 20 ATP → Biomass + 20 ADP + 20 Phosphate in the cytosol. Biomass Reaction, no gene assigned.
- ATP + D-Fructose ⇌ ADP + H+ + D-fructose-6-phosphate in the cytosol. Fructokinase (EC 2.7.1.1, 2.7.1.4), encoded by gva:HMPREF0424_0462.
- Base Q + tRNA guanine ⇌ tRNA queuine + Guanine in the cytosol. tRNA-guanine:queuine tRNA-ribosyltransferase (EC 2.4.2.29), encoded by gva:HMPREF0424_1343.
- Starch ⇌ Dextrin in the cytosol. Alpha-Amylase, Amy3, Putative / 1,4-Alpha-D-Glucan Glucanohydrolase, Putative (EC 3.2.1.1), encoded by gva:HMPREF0424_0609 or gva:HMPREF0424_1294.
- 2 GTP ⇌ cdiGMP + 2 PPi + 2 H+ in the cytosol. Pled (EC 2.7.7.65), encoded by pcay:FRD00_28285 or cpaf:C6V80_04745 or bmx:BMS_2753 or gba:J421_2715 or mbu:Mbur_1899.
- UDP-L-arabinofuranose ⇌ UDP-L-arabinose in the cytosol. Os03g0599800 protein (EC 5.4.99.30), encoded by gva:HMPREF0424_1179 or lacy:A4V08_23345.
- H2S2O3 + O-Acetyl-L-serine + trdrd ⇌ Acetate + Sulfite + H+ + L-Cysteine + trdox in the cytosol. O3-Acetyl-L-serine acetate-lyase (adding hydrogen sulfide) (EC 2.5.1.47, 2.5.1.49), encoded by pfla:Pflav_073950 or gva:HMPREF0424_0640 or gvg:HMPREF0421_21031.
- Citrate ⇌ Acetate + Oxaloacetate in the cytosol. Citrate Oxaloacetate-Lyase (Forming Acetate From The Pro-S Carboxymethyl Group Of Citrate) (EC 4.1.3.6), no gene assigned.
- 3 H2O + NADP + H2S ⇌ NADPH + 5 H+ + Sulfite in the cytosol. Hydrogen Sulfide Nadp Oxidoreductase, no gene assigned.
- H2O + ATP + Selenomethionine ⇌ Se-Adenosylselenomethionine + Phosphate + PPi + H+ in the cytosol. Atp:L-Selenomethione S-Adenosyltransferase (EC 2.5.1.6), encoded by gva:HMPREF0424_0913.
- 2-Hydroxyethyl-ThPP + Pyruvate ⇌ TPP + (2S)-2-hydroxy-2-methyl-3-oxobutanoate in the cytosol. (S)-2-Acetolactate pyruvate-lyase (carboxylating) (EC 2.2.1.6), encoded by gva:HMPREF0424_1043.
- 2-Oxobutyrate + 2-Hydroxyethyl-ThPP ⇌ 2-Aceto-2-hydroxybutanoate + TPP in the cytosol. (S)-2-Aceto-2-hydroxybutanoate pyruvate-lyase (carboxylating) (EC 2.2.1.6), encoded by gva:HMPREF0424_1043.
- Pyruvate + 2-Hydroxyethyl-ThPP ⇌ TPP + ALCTT in the cytosol. 2-Acetolactate pyruvate-lyase (carboxylating) (EC 2.2.1.6), encoded by gva:HMPREF0424_1043.
- tRNA with a 3' cytidine + CTP ⇌ tRNA with a 3' CC + PPi + H+ in the cytosol. CTP:tRNA cytidylyltransferase (EC 2.7.7.72), encoded by chu:CHU_2535.
- tRNA with a 3' CC + ATP ⇌ tRNA with a 3' CCA end + PPi + H+ in the cytosol. ATP:tRNA adenylyltransferase (EC 2.7.7.72), encoded by chu:CHU_2535.
- NADP + 6-O-phosphonato-alpha-D-glucopyranose ⇌ NADPH + H+ + 6-phospho-D-glucono-1-5-lactone in the cytosol. Glucose 6-Phosphate Dehydrogenase (G6P-A) (EC 1.1.1.49), encoded by gva:HMPREF0424_0185.
- H+ + Glycerol-3-phosphate + Palmitoyl-CoA ⇌ 1-hexadecanoyl-sn-glycerol 3-phosphate + CoA in the cytosol. Glycerol-3-Phosphate: Acyl-Coa Acyltransferase (16:0) (EC 2.3.1.15), no gene assigned.
- Palmitoyl-CoA + 1-hexadecanoyl-sn-glycerol 3-phosphate ⇌ 1,2-dihexadecanoyl-sn-glycerol 3-phosphate + CoA in the cytosol. palmitoyl-1-acylglycerol-3-phosphate O-acyltransferase (EC 2.3.1.51), no gene assigned.
- CDP-1,2-dihexadecanoylglycerol + H2O ⇌ CMP + H+ + 1,2-dihexadecanoyl-sn-glycerol 3-phosphate in the cytosol. CDP-Diacylglycerol pyrophostatase (n-C16:0) (EC 3.6.1.26), no gene assigned.
- 1,2-Diacyl-sn-glycerol dihexadecanoyl + ATP ⇌ ADP + 1,2-dihexadecanoyl-sn-glycerol 3-phosphate in the cytosol. diacylglycerol kinase (n-C16:0) (EC 2.7.1.107), no gene assigned.
- tetracosanoate + ATP + CoA → Lignoceroyl-CoA + PPi + AMP + H+ in the cytosol. fatty-acid--CoA ligase (n-C24:0), peroxisomal, no gene assigned.
- 3 H2O + 3 NAD + 3 O2 + 3 CoA + Lignoceroyl-CoA ⇌ strcoa + 3 NADH + 3 Acetyl-CoA + 3 H2O2 + 3 H+ in the cytosol. fatty acid oxidation (tetradecansoyl-CoA), peroxisomal, no gene assigned.
- 0.005 Mn2+ + 0.005 Na+ + 0.005 Ca2+ + 0.005 Fe2+ + 0.005 K+ + 0.005 BIOT + 0.005 PAN + 0.005 Pyridoxol + 0.005 Folate + 0.005 Nicotinamide + 0.005 ABEE + 0.005 Riboflavin + 0.005 Thiamin + 0.005 Co2+ + 0.005 Mg + 0.005 Cl- + 0.005 Acetyl-CoA + 0.0005 CoA + 0.0005 FAD + 0.005 NAD + 0.005 NADH + 0.005 NADP + 0.005 NADPH + 0.005 ATP + 0.005 ADP + 0.5 Phosphate + 0.005 PPi + 0.005 GTP + 0.005 GDP → Cofactor Pool in the cytosol. Cofactor Pool, no gene assigned.
- Acetyl-CoA + Glycine + H2 → CoA + L-Threonine in the cytosol. Threonine dehydrogenase, no gene assigned.
- 6 H2O + 6 NAD + 5 O2 + 6 CoA + Tetradecenoyl-CoA ⇌ 6 NADH + 7 Acetyl-CoA + 5 H2O2 + 7 H+ in the cytosol. Fatty acid oxidation (double bond on odd num. carbon), peroxisomal, no gene assigned.
- 1-octadecanoyl-sn-glycerol 3-phosphate + H+ + strcoa ⇌ 1,2-dioctadecanoyl-sn-glycerol 3-phosphate + CoA in the cytosol. stearoyl-1-acylglycerol-3-phosphate O-acyltransferase (EC 2.3.1.51), no gene assigned.
- cardiolipin tetraoctadecanoyl + H2O ⇌ 1,2-dioctadecanoyl-sn-glycerol 3-phosphate + Phosphatidylglycerol dioctadecanoyl in the cytosol. cardiolipin hydrolase (periplasm, n-C18:0), no gene assigned.
- 0.005 Phosphatidylglycerol dioctadecanoyl + 0.005 Phosphatidylglycerophosphate ditetradecanoyl + 0.005 Phosphatidylglycerophosphate dihexadecanoyl + 0.005 Diglucosyl-1,2 dipalmitoylglycerol + 0.005 Diglucosyl-1,2 dimyristoylglycerol + 0.005 Monoglucosyl-1,2 dipalmitoylglycerol + 0.005 Monoglucosyl-1,2 dimyristoylglycerol → Lipid in the cytosol. Lipid composition, no gene assigned.
- 2 Phosphatidylglycerol dioctadecanoyl ⇌ Glycerol + cardiolipin tetraoctadecanoyl in the cytosol. cardiolipin synthase (periplasmic, n-C18:0), no gene assigned.
- ProtoporphyrinogenIX ⇌ 6 H+ + Protoporphyrin in the cytosol. protoporphyrinogen oxidase anaerobic, no gene assigned.
- 3 O2 + 6 H+ + ProtoporphyrinogenIX ⇌ 6 H2O + Protoporphyrin in the cytosol. Protoporphyrinogen oxidase (EC 1.3.3.4), no gene assigned.
- 7 Isopentenyldiphosphate + Farnesyldiphosphate ⇌ (E,E,E,E,E,E,E,Z,Z) Decaprenyl diphosphate + 7 PPi + 7 H+ in the cytosol. Decaprenyl diphosphate synthase, no gene assigned.
- (E,E,E,E,E,E,E,Z,Z) Decaprenyl diphosphate + Isopentenyldiphosphate ⇌ PPi + H+ + Bactoprenyl diphosphate in the cytosol. undecaprenyl-diphosphate synthase, no gene assigned.
- CDP-1,2-ditetradecanoylglycerol + Glycerol-3-phosphate ⇌ Phosphatidylglycerophosphate ditetradecanoyl + CMP in the cytosol. Phosphatidylglycerol synthase (n-C14:0) (EC 2.7.8.5), no gene assigned.
- L-Prolinylglycine + H2O → Glycine + 2 H+ + L-Proline in the cytosol. aminopeptidase (pro-gly) (EC 3.4.11.2), no gene assigned.
- CDP-1,2-dihexadecanoylglycerol + Glycerol-3-phosphate ⇌ Phosphatidylglycerophosphate dihexadecanoyl + CMP in the cytosol. Phosphatidylglycerol synthase (n-C16:0) (EC 2.7.8.5), no gene assigned.
- UTP + N-Acetyl-D-glucosamine1-phosphate ⇌ UDP-N-acetyl-D-mannosamine + PPi in the cytosol. Utp-Monosaccharide-1-Phosphate Uridylyltransferase (EC 2.7.7.64), no gene assigned.
- N-Acetyl-beta-D-mannosaminyl-1,4-N-acetyl-D- glucosaminyldiphosphoundecaprenol + CDPglycerol → Teichoic acid + CMP in the cytosol. Teichoic acid biosynthesis, no gene assigned.
- 0.05 Teichoic acid + 1.5 generic peptidoglycan (mass) → Cell Wall polymer in the cytosol. Gram positive cell wall biosynthesis, no gene assigned.
- 2,5-Diaminopentanoate + 2-Oxoglutarate ⇌ L-Glutamate + L-Glutamate5-semialdehyde in the cytosol. Ornithine Aminotransferase, no gene assigned.
- H2O + 1.5 O2 + Phosphate + Pyruvate + H+ ⇌ CO2 + 2 H2O2 + Acetylphosphate in the cytosol. Pyruvate Oxidase (2), no gene assigned.
- NADPH + O2 + 2 H+ + Myristoyl-CoA ⇌ 2 H2O + NADP + Tetradecenoyl-CoA in the cytosol. Myristicoyl-CoA desaturase (n-C14:0CoA -> n-C14:1CoA), no gene assigned.
- CDP-1,2-ditetradecanoylglycerol + H2O ⇌ CMP + H+ + 1,2-ditetradecanoyl-sn-glycerol 3-phosphate in the cytosol. CDP-Diacylglycerol pyrophostatase (n-C14:0) (EC 3.6.1.26), no gene assigned.
- Myristoyl-CoA + 1-tetradecanoyl-sn-glycerol 3-phosphate + H+ ⇌ 1,2-ditetradecanoyl-sn-glycerol 3-phosphate + CoA in the cytosol. myristoyl-1-acylglycerol-3-phosphate O-acyltransferase (EC 2.3.1.51), no gene assigned.
- 1,2-Diacyl-sn-glycerol ditetradecanoyl + ATP ⇌ ADP + 1,2-ditetradecanoyl-sn-glycerol 3-phosphate in the cytosol. diacylglycerol kinase (n-C14:0) (EC 2.7.1.107), no gene assigned.
- 3 H2O + 3 NADPH + Selenide ⇌ 3 NADP + 10 H+ + Selenite in the cytosol. Hydrogen selenide:NADP+ oxidoreductase (EC 1.8.1.2), no gene assigned.
- 3 H2O + Selenide + 6 Oxidizedferredoxin ⇌ 7 H+ + Selenite + 6 Reducedferredoxin in the cytosol. Hydrogen-sulfide:ferredoxin oxidoreductase (EC 1.8.7.1), no gene assigned.
- Carbamoylphosphate + 2,5-Diaminopentanoate → Phosphate + H+ + Citrulline in the cytosol. ornithine carbamoyltransferase (EC 2.1.3.3), no gene assigned.
- Undecaprenyl-diphospho-N-acetylmuramoyl-(N-acetylglucosamine)-L-alanyl-gamma-D-glutamyl-L-lysyl-D-alanyl-D-alanine + Undecaprenyl-diphospho-N-acetylmuramoyl--N-acetylglucosamine-L-ala-D-glu-meso-2-6-diaminopimeloyl-D-ala-D-ala + 4 ATP + H2O → generic peptidoglycan (mass) + Bactoprenyl diphosphate + 0.5 D-Alanine + 4 ADP + 4 Phosphate in the cytosol. Peptidoglycan synthesis, no gene assigned.
- UDP-N-acetylmuramoyl-L-alanyl-D-gamma-glutamyl-meso-2,6-diaminopimelate-D-alanine + H2O ⇌ D-Alanine + UDP-N-acetylmuramoyl-L-alanyl-D-gamma-glutamyl-meso-2-6-diaminopimelate in the cytosol. UDP-N-acetylmuramoyl-L-alanyl-D-gamma-glutamyl-meso-2,6-diaminopimelate-D-alanine L,D-carboxypeptidase, no gene assigned.
- Glycerol-3-phosphate + Myristoyl-CoA ⇌ CoA + 1-tetradecanoyl-sn-glycerol 3-phosphate in the cytosol. myristoyl-glycerol-3-phosphate O-acyltransferase (EC 2.3.1.15), no gene assigned.
- H2O + ATP + 2 NAD + H2S + Dethiobiotin → 2 NADH + PPi + AMP + 3 H+ + BIOT in the cytosol. Biotin synthase, no gene assigned.
- UTP + 6-O-phosphonato-beta-D-fructofuranose ⇌ UDP + H+ + 1,6-di-O-phosphonato-beta-D-fructofuranose in the cytosol. UTP:D-fructose-6-phosphate 1-phosphotransferase (EC 2.7.1.11), no gene assigned.
- UDP-glucose + 1,2-Diacyl-sn-glycerol ditetradecanoyl ⇌ UDP + Monoglucosyl-1,2 dimyristoylglycerol in the cytosol. myristoyl-UDP-glucosyltransferase (monoglucosyl), no gene assigned.
- Monoglucosyl-1,2 dimyristoylglycerol + UDP-glucose ⇌ Diglucosyl-1,2 dimyristoylglycerol + UDP in the cytosol. myristoyl-UDP-glucosyltransferase (diglucosyl), no gene assigned.
- O2 + L-Aspartate + Glycerone-phosphate → Quinolinate + 2 H2O + Phosphate + H2O2 + H+ in the cytosol. QUINOLINATE-SYNTHE-MULTI-RXN, no gene assigned.
- H+ + 5 PRPP + 3 Quinolinate → 6 PPi + 13 CO + 3 Nicotinate ribonucleotide in the cytosol. Nicotinate Nucleotide Pyrophosphate Phosphoribosyltransferase Carboxylating, no gene assigned.
- L-alanine-D-glutamate-meso-2,6-diaminoheptanedioate-D-alanine + ATP + UDP-MurNAc ⇌ ADP + Phosphate + H+ + UDP-N-acetylmuramoyl-L-alanyl-D-gamma-glutamyl-meso-2,6-diaminopimelate-D-alanine in the cytosol. UDP-N-acetylmuramate:L-alanyl-gamma-D-glutamyl-meso-diaminopimelate-D-alanine ligase, no gene assigned.
- 40 H2O + 40 ATP + N2 + 12 Reduced-ferredoxins ⇌ 40 ADP + 40 Phosphate + 2 NH3 + 26 H+ + 3 H2 + 12 Oxidized-ferredoxins in the cytosol. rxn41598_c (EC 1.18.6.2), no gene assigned.
- Isopentenyldiphosphate + Farnesylfarnesylgeraniol → Solanesyl diphosphate + PPi + H+ in the cytosol. (E)-Octaprenyl-Diphosphate:Isopentenyl-Diphosphate Octaprenyltranstransferase (EC 2.5.1.-, 2.5.1.84, 2.5.1.85), no gene assigned.
- Solanesyl diphosphate + Isopentenyldiphosphate → all trans Decaprenyl diphosphate + PPi + H+ in the cytosol. (E)-nonaprenyl-diphosphate:isopentenyl-diphosphatenonaprenyltranstransferase (EC 2.5.1.-), no gene assigned.
- Isopentenyldiphosphate + all trans Decaprenyl diphosphate → PPi + H+ + Bactoprenyl diphosphate in the cytosol. Di-trans-poly-cis-decaprenylcistransferase (EC 2.5.1.-, 2.5.1.31), no gene assigned.
- 0.5 CTP + 0.5 UTP + 2 ATP + 0.5 GTP + H2O → RNA transcription + 2 ADP + 2 Phosphate + PPi in the cytosol. RNA transcription, no gene assigned.
- dATP + 0.5 dCTP + TTP + 0.5 dGTP + 4 ATP + H2O → DNA replication + 4 ADP + 4 Phosphate + PPi in the cytosol. DNA replication, no gene assigned.
- Phosphate + Celloheptaose ⇌ Glucose-1-phosphate + Maltohexaose in the cytosol. rxn41610_c, no gene assigned.
- Maltopentaose + Phosphate ⇌ Maltotetraose + Glucose-1-phosphate in the cytosol. Maltodextrin phosphorylase (maltopentaose), no gene assigned.
- Maltohexaose + Phosphate ⇌ Glucose-1-phosphate + Maltopentaose in the cytosol. Maltodextrin phosphorylase (maltohexaose), no gene assigned.
- ADP + GTP + H+ ⇌ H2O + Phosphate + AppppA in the cytosol. 5',5'''-P-1,P-4-tetraphosphate phosphorylase, no gene assigned.
- H2O [extracellular] + ATP [cytosol] + 2 K+ [extracellular] + 3 Na+ [extracellular] ⇌ ADP [cytosol] + Phosphate [cytosol] + H+ [cytosol] + 2 K+ [cytosol] + 3 Na+ [cytosol]. Sodium Pump (EC 3.6.3.9, 7.2.2.l), no gene assigned.
- H2O + CoA → Adenosine 3-5-bisphosphate + 2 H+ + Phosphopantetheine in the cytosol. acyl carrier protein synthase, mitochondrial, no gene assigned.
- Adenosine 3-5-bisphosphate + H2O → Phosphate + AMP in the cytosol. 3'(2'),5'-BISPHOSPHATE-NUCLEOTIDASE-RXN (EC 3.1.3.7), encoded by dal:Dalk_2742 or kst:KSMBR1_2007 or gva:HMPREF0424_0442.
- CTP + Sedoheptulose7-phosphate ⇌ H+ + CDP + Sedoheptulose 1,7-bisphosphate in the cytosol. CTP:Sedoheptulose 7-phosphate 1-phosphotransferase (EC 2.7.1.11), no gene assigned.
- UDP-glucose + 1,2-Diacyl-sn-glycerol dihexadecanoyl ⇌ UDP + Monoglucosyl-1,2 dipalmitoylglycerol in the cytosol. palmitoyl-UDP-glucosyltransferase (monoglucosyl), no gene assigned.
- Monoglucosyl-1,2 dipalmitoylglycerol + UDP-glucose ⇌ Diglucosyl-1,2 dipalmitoylglycerol + UDP in the cytosol. palmitoyl-UDP-glucosyltransferase (diglucosyl), no gene assigned.
- D-Glucose + Galactose → LACT + H2O in the cytosol. B-Galactosidase (EC 3.2.1.108, 3.2.1.23), encoded by bbp:BBPR_0482 or bbf:BBB_0459.
- Cyanoglycoside + H2O ⇌ Cyanohydrin + D-Glucose in the cytosol. Cyanoglycoside glucohydrolase (EC 3.2.1.21), encoded by noa:BKM31_32915 or now:GBF35_11770.
- UDP-glucose + Cyanohydrin ⇌ UDP + Cyanoglycoside in the cytosol. UDPglucose:(S)-4-hydroxymandelonitrile beta-D-glucosyltransferase (EC 2.4.1.178, 2.4.1.63, 2.4.1.85), no gene assigned.